A KEGG organism pathway
Organism: Diaphorobacter sp. LI3
Genes are placed on KEGG's reference pathway by orthology. The organism may not use every step.
Only part of this genome's gene assignments is listed here.

Reactions:
2-Oxoadipate => Glutaryl-CoA. 2-Oxoadipate + CoA + NAD+ <=> Glutaryl-CoA + CO2 + NADH + H+ (R01933, EC 1.2.1.-). Catalysed by dihydrolipoyl dehydrogenase: lpdA (MRB47_09870), lpdA (MRB47_11560).

This pathway is Tryptophan metabolism - Diaphorobacter sp. LI3.
KEGG pathway dil00380
Class: Metabolism > Amino acid metabolism
